AGORA2 Enterococcus faecium TX0082: Transport, extracellular (part 2 of 2)
Organism: Enterococcus faecium TX0082
158 reactions and 188 genes.

77. Glycyl-L-proline transport via ABC system
   ATP [cytosol] + Glycylproline [extracellular space] + H2O [cytosol] => ADP [cytosol] + Glycylproline [cytosol] + H+ [cytosol] + phosphate [cytosol]
   Genes: (HMPREF9522_RS06020 or HMPREF9522_RS04425) or (HMPREF9522_RS04435 or HMPREF9522_RS06030) or (HMPREF9522_RS06015 or HMPREF9522_RS04430) or (HMPREF9522_RS06035 or HMPREF9522_RS04450)
   MetaNetX MNXR27780

78. Glycyl-L-tyrosine transport via ABC system
   ATP [cytosol] + Glycyl-L-tyrosine [extracellular space] + H2O [cytosol] => ADP [cytosol] + Glycyl-L-tyrosine [cytosol] + H+ [cytosol] + phosphate [cytosol]
   Genes: (HMPREF9522_RS06020 or HMPREF9522_RS04425) or (HMPREF9522_RS06030 or HMPREF9522_RS04435) or (HMPREF9522_RS04430 or HMPREF9522_RS06015) or (HMPREF9522_RS04450 or HMPREF9522_RS06035)
   MetaNetX MNXR29611

79. Glycine Reversible Transport via Proton Symport
   Glycine [extracellular space] + H+ [extracellular space] <=> Glycine [cytosol] + H+ [cytosol]
   Genes: 749520.3.119_7.peg or 749520.3.2053_7.peg or 749520.3.847_7.peg
   MetaNetX MNXR100368

80. H2O Transport via Diffusion
   H2O [extracellular space] <=> H2O [cytosol]
   MetaNetX MNXR98641

81. Heme transport via ABC system, EC 3.6.3.41
   ATP [cytosol] + H2O [cytosol] + Protoheme [extracellular space] => ADP [cytosol] + H+ [cytosol] + Protoheme [cytosol] + phosphate [cytosol]
   MetaNetX MNXR76153

82. Mercury (Hg+2) ABC transporter
   ATP [cytosol] + H2O [cytosol] + Hg2+ [cytosol] => ADP [cytosol] + H+ [cytosol] + Hg2+ [extracellular space] + phosphate [cytosol]
   Genes: HMPREF9522_RS15530 or HMPREF9522_RS07760 or HMPREF9522_RS13195 or HMPREF9522_RS15495 or HMPREF9522_RS15500
   MetaNetX MNXR2956

83. Transport of L-Histidine by Y+ Transporter
   L-histidine [cytosol] <=> L-histidine [extracellular space]
   Genes: 749520.3.364_16.peg

84. Hydroxymethylpyrimidine transport via ABC
   4-Amino-5-hydroxymethyl-2-methylpyrimidine [extracellular space] + ATP [cytosol] + H2O [cytosol] => 4-Amino-5-hydroxymethyl-2-methylpyrimidine [cytosol] + ADP [cytosol] + H+ [cytosol] + phosphate [cytosol]
   Genes: 749520.3.1272.peg

85. Hypoxanthine Transport
   Hypoxanthine [extracellular space] <=> Hypoxanthine [cytosol]
   Genes: HMPREF9522_RS16030 or HMPREF9522_RS03935
   MetaNetX MNXR100749

86. L-isoleucine reversible transport via proton symport
   H+ [extracellular space] + L-isoleucine [extracellular space] <=> H+ [cytosol] + L-isoleucine [cytosol]
   Genes: HMPREF9522_RS13350 or HMPREF9522_RS10315
   MetaNetX MNXR3095

87. Transport of L-Isoleucine  via Sodium Symport
   L-isoleucine [extracellular space] + Sodium [extracellular space] => L-isoleucine [cytosol] + Sodium [cytosol]
   Genes: 749520.3.2055_27.peg
   MetaNetX MNXR100823

88. Lactulose transport via proton symport
   H+ [extracellular space] + Lactulose [extracellular space] <=> H+ [cytosol] + Lactulose [cytosol]

89. Lactose transport via PEP:Pyr PTS, EC 2.8.3.1
   Lactose [extracellular space] + Phosphoenolpyruvate [cytosol] => Lactose 6-phosphate [cytosol] + Pyruvate [cytosol]
   Genes: HMPREF9522_RS05705 or HMPREF9522_RS05700 or HMPREF9522_RS05705
   MetaNetX MNXR3198

90. lactose transport via ABC system (import)
   ATP [cytosol] + H2O [cytosol] + Lactose [extracellular space] => ADP [cytosol] + H+ [cytosol] + Lactose [cytosol] + phosphate [cytosol]
   Genes: HMPREF9522_RS05040 and unknown genes
   MetaNetX MNXR3207

91. L-leucine reversible transport via proton symport
   H+ [extracellular space] + L-leucine [extracellular space] <=> H+ [cytosol] + L-leucine [cytosol]
   Genes: HMPREF9522_RS10315 or HMPREF9522_RS13350
   MetaNetX MNXR3223

92. Transport of L-Leucine via Sodium Symport
   L-leucine [extracellular space] + Sodium [extracellular space] => L-leucine [cytosol] + Sodium [cytosol]
   Genes: 749520.3.2055_27.peg
   MetaNetX MNXR101056

93. L-lysine reversible transport via proton symport
   H+ [extracellular space] + L-lysine [extracellular space] <=> H+ [cytosol] + L-lysine [cytosol]
   Genes: 749520.3.1528_25.peg or 749520.3.1529_23_24.peg or 749520.3.1529_23_24.peg
   MetaNetX MNXR3355

94. L-Lactate Reversible Transport via Proton Symport
   H+ [extracellular space] + L-lactate [extracellular space] <=> H+ [cytosol] + L-lactate [cytosol]
   MetaNetX MNXR101277

95. maltohexaose transport via ABC system
   ATP [cytosol] + H2O [cytosol] + Maltohexaose [extracellular space] => ADP [cytosol] + H+ [cytosol] + Maltohexaose [cytosol] + phosphate [cytosol]
   Genes: HMPREF9522_RS16175 or (HMPREF9522_RS09015 or HMPREF9522_RS16180) or HMPREF9522_RS16170
   MetaNetX MNXR55687

96. Maltotriose transport via ABC system, EC 3.6.3
   ATP [cytosol] + H2O [cytosol] + maltotriose [extracellular space] => ADP [cytosol] + H+ [cytosol] + maltotriose [cytosol] + phosphate [cytosol]
   Genes: unknown gene and HMPREF9522_RS16170 and (HMPREF9522_RS09015 or HMPREF9522_RS16180) and HMPREF9522_RS16175
   MetaNetX MNXR55689

97. maltose transport via ABC system, EC 3.6.3.19
   ATP [cytosol] + H2O [cytosol] + Maltose [extracellular space] => ADP [cytosol] + H+ [cytosol] + Maltose [cytosol] + phosphate [cytosol]
   Genes: (HMPREF9522_RS12685 and HMPREF9522_RS12690 and HMPREF9522_RS12680) or HMPREF9522_RS04380 or (unknown gene and HMPREF9522_RS05040 and unknown gene) or ((HMPREF9522_RS09015 or HMPREF9522_RS16180) and HMPREF9522_RS16175 and HMPREF9522_RS16170)
   MetaNetX MNXR3403

98. maltose transport via PEP:Pyr PTS
   Maltose [extracellular space] + Phosphoenolpyruvate [cytosol] => Maltose 6-phosphate [cytosol] + Pyruvate [cytosol]
   Genes: unknown gene and HMPREF9522_RS15820 and HMPREF9522_RS14685 and HMPREF9522_RS15820
   MetaNetX MNXR3404

99. mannotriose transport via ABC transporter
   ATP [cytosol] + H2O [cytosol] + mannotriose (beta-1,4) [extracellular space] => ADP [cytosol] + H+ [cytosol] + mannotriose (beta-1,4) [cytosol] + phosphate [cytosol]

100. mannose transport via ABC transporter
   ATP [cytosol] + H2O [cytosol] + D-Mannose [extracellular space] => ADP [cytosol] + H+ [cytosol] + D-Mannose [cytosol] + phosphate [cytosol]

101. D-mannose transport via PEP:Pyr PTS
   D-Mannose [extracellular space] + Phosphoenolpyruvate [cytosol] => D-Mannose 6-phosphate [cytosol] + Pyruvate [cytosol]
   Genes: (HMPREF9522_RS15395 or HMPREF9522_RS04330 or HMPREF9522_RS10775) or (HMPREF9522_RS14685 and (HMPREF9522_RS10770 or HMPREF9522_RS04335 or HMPREF9522_RS15400) and unknown gene and (HMPREF9522_RS10765 or HMPREF9522_RS15405 or HMPREF9522_RS15410 or HMPREF9522_RS04340) and (HMPREF9522_RS04345 or HMPREF9522_RS15405))
   MetaNetX MNXR3429

102. L-methionyl-L-alanine transport via ABC system
   ATP [cytosol] + H2O [cytosol] + L-methionyl-L-alanine [extracellular space] => ADP [cytosol] + H+ [cytosol] + L-methionyl-L-alanine [cytosol] + phosphate [cytosol]
   Genes: (HMPREF9522_RS04425 or HMPREF9522_RS06020) or (HMPREF9522_RS06030 or HMPREF9522_RS04435) or (HMPREF9522_RS04430 or HMPREF9522_RS06015) or (HMPREF9522_RS06035 or HMPREF9522_RS04450)
   MetaNetX MNXR79907

103. D-methionine transport via ABC system
   ATP [cytosol] + H2O [cytosol] + D-Methionine [extracellular space] => ADP [cytosol] + H+ [cytosol] + D-Methionine [cytosol] + phosphate [cytosol]
   Genes: (HMPREF9522_RS04835 or HMPREF9522_RS12810) and unknown gene and (E6A31_RS02755 [WP_002296185.1] or HMPREF9522_RS12815 or E6A31_RS02460 [WP_002287678.1] or HMPREF9522_RS04830)
   MetaNetX MNXR3489

104. L-methionine S-oxide transport via ABC system
   ATP [cytosol] + H2O [cytosol] + L-Methionine Sulfoxide [extracellular space] => ADP [cytosol] + H+ [cytosol] + L-Methionine Sulfoxide [cytosol] + phosphate [cytosol]
   Genes: (HMPREF9522_RS12815 or E6A31_RS02460 [WP_002287678.1] or E6A31_RS02755 [WP_002296185.1] or HMPREF9522_RS04830) and unknown gene and (HMPREF9522_RS04835 or HMPREF9522_RS12810)
   MetaNetX MNXR3496

105. L-methionine R-oxide transport via ABC system
   ATP [cytosol] + H2O [cytosol] + L-methionine-R-sulfoxide [extracellular space] => ADP [cytosol] + H+ [cytosol] + L-methionine-R-sulfoxide [cytosol] + phosphate [cytosol]
   Genes: unknown gene and (HMPREF9522_RS04835 or HMPREF9522_RS12810) and (E6A31_RS02460 [WP_002287678.1] or HMPREF9522_RS12815 or E6A31_RS02755 [WP_002296185.1] or HMPREF9522_RS04830)
   MetaNetX MNXR27805

106. L-methionine transport via ABC system
   ATP [cytosol] + H2O [cytosol] + L-methionine [extracellular space] => ADP [cytosol] + H+ [cytosol] + L-methionine [cytosol] + phosphate [cytosol]
   Genes: 749520.3.1087_23.peg or 749520.3.175_23.peg or 749520.3.1844_23.peg or 749520.3.1937_23.peg or 749520.3.1938_24.peg or 749520.3.1939_25.peg or 749520.3.290_25.peg or 749520.3.291_24.peg or 749520.3.292_23.peg
   MetaNetX MNXR3503

107. Menaquinone Secretion/ Uptake (Menaquinone 8)
   Menaquinone 8 [cytosol] <=> Menaquinone 8 [extracellular space]

108. mannitol transport via PEP:Pyr PTS
   D-Mannitol [extracellular space] + Phosphoenolpyruvate [cytosol] => D-Mannitol 1-phosphate [cytosol] + Pyruvate [cytosol]
   Genes: (HMPREF9522_RS04660 or HMPREF9522_RS04635) and (HMPREF9522_RS04635 or HMPREF9522_RS04660) and HMPREF9522_RS14685 and (HMPREF9522_RS07445 or HMPREF9522_RS04630 or HMPREF9522_RS04650) and unknown gene
   MetaNetX MNXR38088

109. manganese transport via ABC system, EC 3.6.3.35
   ATP [cytosol] + H2O [cytosol] + Mn2+ [extracellular space] => ADP [cytosol] + H+ [cytosol] + Mn2+ [cytosol] + phosphate [cytosol]
   Genes: (HMPREF9522_RS11650 or HMPREF9522_RS05175) and unknown gene and (HMPREF9522_RS11640 or HMPREF9522_RS05170) and (HMPREF9522_RS11635 or HMPREF9522_RS05165)
   MetaNetX MNXR19986

110. manganese transport in via proton symport
   H+ [extracellular space] + Mn2+ [extracellular space] => H+ [cytosol] + Mn2+ [cytosol]
   Genes: HMPREF9522_RS10395
   MetaNetX MNXR69476

111. Menaquinone 7 secretion
   Menaquinone 7 [cytosol] => Menaquinone 7 [extracellular space]

112. Nicotinic acid transport in via ABC transporter
   ATP [cytosol] + H2O [cytosol] + Nicotinate [extracellular space] => ADP [cytosol] + H+ [cytosol] + Nicotinate [cytosol] + phosphate [cytosol]
   Genes: 749520.3.197.peg

113. Sodium Proton Antiporter (H:Na Is 1:1)
   H+ [extracellular space] + Sodium [cytosol] <=> H+ [cytosol] + Sodium [extracellular space]
   Genes: (HMPREF9522_RS16090 or HMPREF9522_RS09335) or (nhaC [WP_002296182.1] and (HMPREF9522_RS16090 or HMPREF9522_RS09335))
   MetaNetX MNXR101803

114. Transport of Ammonium ion, EC 3.2.1.18
   Ammonium [extracellular space] <=> Ammonium [cytosol]
   MetaNetX MNXR82602

115. O2 transport in via diffusion
   O2 [extracellular space] => O2 [cytosol]

116. Lead (Pb+2) ABC transporter
   ATP [cytosol] + H2O [cytosol] + Lead [cytosol] => ADP [cytosol] + H+ [cytosol] + Lead [extracellular space] + phosphate [cytosol]
   Genes: HMPREF9522_RS15495 or HMPREF9522_RS13195 or HMPREF9522_RS15500 or HMPREF9522_RS07760 or HMPREF9522_RS15530
   MetaNetX MNXR94339

117. phosphate transport via ABC system, EC 3.6.3.27
   ATP [cytosol] + H2O [cytosol] + phosphate [extracellular space] => ADP [cytosol] + H+ [cytosol] + 2 phosphate [cytosol]
   Genes: (HMPREF9522_RS08755 or HMPREF9522_RS08760) and (HMPREF9522_RS14135 or HMPREF9522_RS08740) and HMPREF9522_RS08750 and HMPREF9522_RS08745
   MetaNetX MNXR4293

118. Pantothenate transport via ECF transporter
   ATP [cytosol] + H2O [cytosol] + (R)-Pantothenate [extracellular space] => ADP [cytosol] + H+ [cytosol] + phosphate [cytosol] + (R)-Pantothenate [cytosol]
   Genes: 749520.3.1504.peg or 749520.3.797.peg

119. L-proline transport via ABC system
   ATP [cytosol] + H2O [cytosol] + L-proline [extracellular space] => ADP [cytosol] + H+ [cytosol] + phosphate [cytosol] + L-proline [cytosol]
   Genes: HMPREF9522_RS09540 or HMPREF9522_RS09535
   MetaNetX MNXR4453

120. Putrescine-ABC transport, EC 3.6.3.31
   ATP [cytosol] + H2O [cytosol] + Putrescine [extracellular space] => ADP [cytosol] + H+ [cytosol] + phosphate [cytosol] + Putrescine [cytosol]
   Genes: HMPREF9522_RS10740 and unknown gene and HMPREF9522_RS10735 and HMPREF9522_RS10745 and unknown gene and HMPREF9522_RS10750 and unknown gene
   MetaNetX MNXR29076

121. Ubiquinone-8 uptake via ABC transporter
   ATP [cytosol] + H2O [cytosol] + Ubiquinone-8 [extracellular space] => ADP [cytosol] + H+ [cytosol] + phosphate [cytosol] + Ubiquinone-8 [cytosol]

122. riboflavin transport in via proton symport reversible
   H+ [extracellular space] + Riboflavin [extracellular space] <=> H+ [cytosol] + Riboflavin [cytosol]
   Genes: HMPREF9522_RS09235
   MetaNetX MNXR4624

123. Riboflavin Transport (ATP Dependent)
   ATP [cytosol] + H2O [cytosol] + Riboflavin [extracellular space] => ADP [cytosol] + H+ [cytosol] + phosphate [cytosol] + Riboflavin [cytosol]
   Genes: 749520.3.1200.peg
   MetaNetX MNXR104031

124. salicin transport via PEP:Pyr PTS
   Phosphoenolpyruvate [cytosol] + Salicin [extracellular space] => Pyruvate [cytosol] + Salicin 6-phosphate [cytosol]
   Genes: unknown gene and (HMPREF9522_RS07115 or HMPREF9522_RS10370 or HMPREF9522_RS16010) and HMPREF9522_RS14685 and (HMPREF9522_RS16010 or HMPREF9522_RS07115 or HMPREF9522_RS10370) and (HMPREF9522_RS16010 or HMPREF9522_RS10370 or HMPREF9522_RS07115)
   MetaNetX MNXR55898

125. D sorbitol transport via PEPPyr PTS
   Phosphoenolpyruvate [cytosol] + D-glucitol [extracellular space] => Pyruvate [cytosol] + D-Sorbitol 6-phosphate [cytosol]
   Genes: HMPREF9522_RS14685 and HMPREF9522_RS10200 and (HMPREF9522_RS08855 or HMPREF9522_RS08090) and HMPREF9522_RS10205 and unknown gene
   MetaNetX MNXR4785

126. L-serine reversible transport via proton symport
   H+ [extracellular space] + L-serine [extracellular space] <=> H+ [cytosol] + L-serine [cytosol]
   Genes: HMPREF9522_RS13340 or HMPREF9522_RS07510
   MetaNetX MNXR104352

127. Siroheme transport via ABC system
   ATP [cytosol] + H2O [cytosol] + Siroheme [extracellular space] => ADP [cytosol] + H+ [cytosol] + phosphate [cytosol] + Siroheme [cytosol]

128. sulfate transport in via proton symport
   H+ [extracellular space] + sulfate [extracellular space] <=> H+ [cytosol] + sulfate [cytosol]
   Genes: HMPREF9522_RS08445
   MetaNetX MNXR4870

129. spermidine transport via ABC system, EC 3.6.3.31
   ATP [cytosol] + H2O [cytosol] + Spermidine [extracellular space] => ADP [cytosol] + H+ [cytosol] + phosphate [cytosol] + Spermidine [cytosol]
   Genes: unknown gene and HMPREF9522_RS10750 and HMPREF9522_RS10745 and unknown gene and HMPREF9522_RS10735 and HMPREF9522_RS10740 and unknown gene
   MetaNetX MNXR29075

130. succinate transport via proton symport
   H+ [extracellular space] + Succinate [extracellular space] <=> H+ [cytosol] + Succinate [cytosol]
   MetaNetX MNXR4949

131. sucrose transport via PEP:Pyr PTS, EC 2.7.1.69
   Phosphoenolpyruvate [cytosol] + Sucrose [extracellular space] => Pyruvate [cytosol] + Sucrose 6-phosphate [cytosol]
   Genes: HMPREF9522_RS04045 and HMPREF9522_RS14685 and unknown gene and HMPREF9522_RS04045
   MetaNetX MNXR4963

132. thiamine transport via ABC system
   ATP [cytosol] + H2O [cytosol] + Thiamin [extracellular space] => ADP [cytosol] + H+ [cytosol] + phosphate [cytosol] + Thiamin [cytosol]
   Genes: 749520.3.1264_24.peg or 749520.3.1265_23.peg or 749520.3.1266_25.peg
   MetaNetX MNXR5051

133. L-threonine reversible transport via proton symport
   H+ [extracellular space] + L-threonine [extracellular space] <=> H+ [cytosol] + L-threonine [cytosol]
   MetaNetX MNXR5067

134. trehalose transport via PEP:Pyr PTS, EC 2.7.1.69
   Phosphoenolpyruvate [cytosol] + Trehalose [extracellular space] => Pyruvate [cytosol] + alpha,alpha-Trehalose 6-phosphate [cytosol]
   Genes: HMPREF9522_RS09160 and HMPREF9522_RS14685 and HMPREF9522_RS09160 and unknown gene
   MetaNetX MNXR5126

135. L-tryptophan reversible transport via proton symport
   H+ [extracellular space] + L-tryptophan [extracellular space] <=> H+ [cytosol] + L-tryptophan [cytosol]
   MetaNetX MNXR5145

136. Tyramine transport in via proton symport reversible
   H+ [extracellular space] + Tyramine [extracellular space] <=> H+ [cytosol] + Tyramine [cytosol]

137. L-tyrosine reversible transport via proton symport
   H+ [extracellular space] + L-tyrosine [extracellular space] <=> H+ [cytosol] + L-tyrosine [cytosol]
   Genes: 749520.3.2559.peg or 749520.3.848.peg
   MetaNetX MNXR5180

138. uracil transport in via proton symport
   H+ [extracellular space] + uracil [extracellular space] => H+ [cytosol] + uracil [cytosol]
   Genes: HMPREF9522_RS07315

139. L-valine reversible transport via proton symport
   H+ [extracellular space] + L-valine [extracellular space] <=> H+ [cytosol] + L-valine [cytosol]
   Genes: HMPREF9522_RS10315 or HMPREF9522_RS13350
   MetaNetX MNXR5323

140. L-Valine Transport in via Sodium Symport
   Sodium [extracellular space] + L-valine [extracellular space] => Sodium [cytosol] + L-valine [cytosol]
   Genes: 749520.3.2055_27.peg
   MetaNetX MNXR105189

141. xanthine transport in via proton symport
   H+ [extracellular space] + Xanthine [extracellular space] => H+ [cytosol] + Xanthine [cytosol]
   Genes: 749520.3.415.peg

142. D-Xylose Reversible Transport
   aldehydo-D-xylose [extracellular space] <=> aldehydo-D-xylose [cytosol]
   Genes: HMPREF9522_RS08900
   MetaNetX MNXR105270

143. Major Facilitator(MFS) TCDB:2.A.1.14.6
   Chloride [extracellular space] <=> Chloride [cytosol]
   Genes: HMPREF9522_RS15605
   MetaNetX MNXR1218

144. 7-Aminoclonazepam transport, reversible, hypothetical reaction
   7-Aminoclonazepam [extracellular space] <=> 7-Aminoclonazepam [cytosol]

145. 7-Amino Nitrozepam transport, reversible, hypothetical reaction
   7-Amino Nitrozepam [extracellular space] <=> 7-Amino Nitrozepam [cytosol]

146. Chloramphenicol transport, reversible, hypothetical reaction
   Chloramphenicol [extracellular space] <=> Chloramphenicol [cytosol]

147. Clonazepam transport, reversible, hypothetical reaction
   Clonazepam [extracellular space] <=> Clonazepam [cytosol]

148. Transport of 1,4-Dihydroxy-2-naphthoate, hypothetical reaction
   1,4-Dihydroxy-2-naphthoate [extracellular space] <=> 1,4-Dihydroxy-2-naphthoate [cytosol]

149. Nitrosochloramphenicol transport, reversible, hypothetical reaction
   Nitrosochloramphenicol [extracellular space] <=> Nitrosochloramphenicol [cytosol]

150. Nitrazepam transport, reversible, hypothetical reaction
   Nitrazepam, Benzalin, Neozepam [extracellular space] <=> Nitrazepam, Benzalin, Neozepam [cytosol]

151. Copper transport via ABC system, EC 3.6.3.4
   ATP [cytosol] + Cu2+ [extracellular space] + H2O [cytosol] => ADP [cytosol] + Cu2+ [cytosol] + H+ [cytosol] + phosphate [cytosol]
   Genes: HMPREF9522_RS07760 or HMPREF9522_RS15530 or HMPREF9522_RS15500 or HMPREF9522_RS15495 or WP_002296533.1 or HMPREF9522_RS13195
   MetaNetX MNXR19990

152. Copper export via ATPase, EC 3.6.3, 3.6.3.4
   ATP [cytosol] + Cu2+ [cytosol] + H2O [cytosol] => ADP [cytosol] + Cu2+ [extracellular space] + H+ [cytosol] + phosphate [cytosol]
   Genes: HMPREF9522_RS15495 or HMPREF9522_RS13195 or WP_002296533.1 or HMPREF9522_RS15500 or HMPREF9522_RS07760 or HMPREF9522_RS15530
   MetaNetX MNXR19990

153. Folate Transport by ABCa11
   ATP [cytosol] + Folate [cytosol] + H2O [cytosol] => ADP [cytosol] + Folate [extracellular space] + H+ [cytosol] + phosphate [cytosol]
   Genes: 749520.3.1232_25.peg or 749520.3.194_25.peg or 749520.3.526_27.peg or 749520.3.527_27.peg or 749520.3.528_26.peg

154. Folate Transport via Proton Symport
   Folate [extracellular space] + H+ [extracellular space] <=> Folate [cytosol] + H+ [cytosol]
   MetaNetX MNXR99612

155. magnesium transport via ABC system, EC 3.6.3.2
   ATP [cytosol] + H2O [cytosol] + magnesium [extracellular space] => ADP [cytosol] + H+ [cytosol] + magnesium [cytosol] + phosphate [cytosol]
   MetaNetX MNXR3513

156. magnesium transport in/out via permease (no H+)
   magnesium [cytosol] <=> magnesium [extracellular space]
   Genes: (WP_002296674.1 or mgtE [WP_002294561.1] or E6A31_RS03450 [WP_002286649.1] or WP_002294163.1) or HMPREF9522_RS15325
   MetaNetX MNXR3516

157. D-ribose transport out via ABC system
   ATP [cytosol] + H2O [cytosol] + D-ribose [cytosol] => ADP [cytosol] + H+ [cytosol] + phosphate [cytosol] + D-ribose [extracellular space]
   Genes: unknown genes and HMPREF9522_RS08700 and unknown gene
   MetaNetX MNXR69860

158. D-ribose transport via ABC system, EC 3.6.3.17
   ATP [cytosol] + H2O [cytosol] + D-ribose [extracellular space] => ADP [cytosol] + H+ [cytosol] + phosphate [cytosol] + D-ribose [cytosol]
   Genes: unknown genes and HMPREF9522_RS08700 and unknown gene
   MetaNetX MNXR69860